One subsystem of AGORA2 Streptococcus agalactiae FSL S3 608, a genome-scale metabolic model of Streptococcus agalactiae FSL S3 608, version 2.01: 8 reactions and 8 genes.

- L-arabinitol + Nicotinamide adenine dinucleotide phosphate <-> L-arabinose + proton + Nicotinamide adenine dinucleotide phosphate - reduced in the cytosol. L-arabinitol:NADP oxidoreductase (EC 1.1.1.21), encoded by SAG0017_RS0100925.
- D-glucuronate <-> D-Fructuronate in the cytosol. glucuronate isomerase (D-glucuronate) (EC 5.3.1.12), encoded by SAG0017_RS0107985.
- D-Mannonate + Nicotinamide adenine dinucleotide <-> D-Fructuronate + proton + Nicotinamide adenine dinucleotide - reduced in the cytosol. Mannonate oxidoreductase (EC 1.1.1.57), encoded by SAG0017_RS0107995.
- D-Galacturonate <-> D-Tagaturonate in the cytosol. glucuronate isomerase (D-galacturonate) (EC 5.3.1.12), encoded by SAG0017_RS0107985.
- D-Mannonate -> 2-Dehydro-3-deoxy-D-gluconate + Water in the cytosol. D-mannonate hydrolyase (EC 4.2.1.8), encoded by SAG0017_RS0107990.
- 2-Dehydro-3-deoxy-D-gluconate + ATP -> 2-Dehydro-3-deoxy-D-gluconate 6-phosphate + ADP + proton in the cytosol. 2-dehydro-3-deoxygluconokinase (EC 2.7.1.178, 2.7.1.45), encoded by SAG0017_RS0111600 or SAG0017_RS0102000.
- L-Ribulose 5-phosphate <-> L-Xylulose 5-phosphate in the cytosol. L-ribulose-5-phosphate 3-epimerase (EC 5.1.3.22, 5.-.-.-), encoded by 1154778.3.2163_38.peg.
- L-Ribulose 5-phosphate <-> D-xylulose 5-phosphate(2-) in the cytosol. L-ribulose-phosphate 4-epimerase (EC 5.1.3.4), encoded by SAG0017_RS0111065.

Genes: SAG0017_RS0100925, SAG0017_RS0111600, SAG0017_RS0102000, SAG0017_RS0107985, SAG0017_RS0107995, SAG0017_RS0107990, 1154778.3.2163_38.peg, SAG0017_RS0111065

Subsystem: Pentose and glucuronate interconversions